glycolysis V (Pyrococcus) in Anaerobutyricum hallii DSM 3353
Subsystem of Generated by homology with MetaCyc database (JunGeng/Microbiota-D3), a genome-scale metabolic model of Anaerobutyricum hallii DSM 3353. It holds 6 reactions and 8 genes.

1. fructose-bisphosphate aldolase;fructose-1,6-bisphosphate aldolase;D-fructose-1,6-bisphosphate D-glyceraldehyde-3-phosphate-lyase (glycerone-phosphate-forming);fructose bisphosphate aldolase;D-fructose 1,6-bisphosphate aldolase, EC 4.1.2.13
   beta-D-fructose 1,6-bisphosphate <-> glycerone phosphate + D-glyceraldehyde 3-phosphate  (system)
   Genes: fba

2. triose phosphate isomerase;D-glyceraldehyde-3-phosphate aldose-ketose-isomerase;triosephosphate isomerase;triose-phosphate isomerase, EC 5.3.1.1
   D-glyceraldehyde 3-phosphate <-> glycerone phosphate  (system)
   Genes: KDJ91_RS00215 or tpiA

3. 2,3-bisphosphoglycerate-independent phosphoglycerate mutase;2,3-bisphosphoglycerate-dependent phosphoglycerate mutase;cofactor-independent phosphoglycerate mutase, EC 5.4.2.12
   2-phospho-D-glycerate <-> 3-phospho-D-glycerate  (system)
   Genes: gpmI

4. enolase;phosphoglycerate enolase;phosphopyruvate hydratase, EC 4.2.1.11
   2-phospho-D-glycerate <-> phosphoenolpyruvate + H2O  (system)
   Genes: eno or eno

5. pyruvate kinase, EC 2.7.1.40
   ADP + phosphoenolpyruvate + H+ -> ATP + pyruvate  (system)
   Genes: pyk or KDJ91_RS04020

6. phosphohexose isomerase;phosphoglucose isomerase;glucose-6-phosphate isomerase;Glucose-6-phosphate isomerase;glucose 6-phosphate isomerase, EC 5.3.1.9
   D-glucose-6-phosphate <-> beta-D-fructofuranose 6-phosphate  (system)
   Genes: KDJ91_RS10365